KBase model GCF_001693675.1: Inorganic Ion Transport and Metabolism
Organism: Streptomyces clavuligerus
10 reactions and 19 genes.
The model file names no subsystems; reactions are grouped by the subsystem or pathway that their identifiers have in BiGG, VMH, KEGG or MetaCyc, so a group may be only a fragment of its pathway.

1. Cadmium-translocating P-type ATPase (rxn05516_c0), EC 3.6.3.3, 3.6.3.46, 3.A.3.-.-
   H2O [cytosol] + ATP [cytosol] + Cd2+ [cytosol] → ADP [cytosol] + Phosphate [cytosol] + H+ [cytosol] + Cd2+ [extracellular space]
   Genes: BB341_RS12190 and BB341_RS00920

2. FMNH2-dependent monooxygenase (sulfoacetate) (rxn08471_c0)
   O2 + FMNH2 + Sulfoacetate → H2O + Glyoxalate + FMN + H+ + Sulfite  (cytosol)
   Genes: BB341_RS28720 and BB341_RS11305

3. phosphate-transporting ATPase (rxn05145_c0), EC 3.6.3.27, 3.A.1.7.-, 7.3.2.1
   H2O [cytosol] + ATP [cytosol] + Phosphate [extracellular space] ⇌ ADP [cytosol] + 2 Phosphate [cytosol] + H+ [cytosol]
   Genes: BB341_RS12760 and BB341_RS12750 and BB341_RS12765 and BB341_RS12755

4. zinc transport via ABC system (rxn05150_c0), EC 3.A.1.15.-, 7.2.2.s
   H2O [cytosol] + ATP [cytosol] + Zn2+ [extracellular space] → ADP [cytosol] + Phosphate [cytosol] + Zn2+ [cytosol] + H+ [cytosol]
   Genes: BB341_RS29175 and BB341_RS29165 and BB341_RS29160 and BB341_RS19780 and BB341_RS19790 and BB341_RS19785

5. K(+)-importing ATPase (rxn10168_c0), EC 3.6.3.10, 3.6.3.12, 7.2.2.d
   H2O [cytosol] + ATP [cytosol] + K+ [extracellular space] → ADP [cytosol] + Phosphate [cytosol] + H+ [cytosol] + K+ [cytosol]
   Genes: BB341_RS03270 or (BB341_RS00965 and BB341_RS03275) or (BB341_RS00975 and BB341_RS03265)

6. FMN-dependent monooxygenase (taurine) (rxn05737_c0), EC 1.14.14.5
   O2 + Taurine + FMNH2 → H2O + FMN + H+ + Sulfite + Aminoacetaldehyde  (cytosol)
   Genes: BB341_RS28720 and BB341_RS11305

7. ATP phosphohydrolase (ferric-ion-transporting) (rxn05195_c0), EC 3.6.3.30, 7.2.2.e
   H2O [cytosol] + ATP [cytosol] + fe3 [extracellular space] → ADP [cytosol] + Phosphate [cytosol] + H+ [cytosol] + fe3 [cytosol]

8. Mercury (Hg+2) ABC transporter (rxn10343_c0)
   H2O [cytosol] + ATP [cytosol] + Hg2+ [cytosol] → ADP [cytosol] + Phosphate [cytosol] + H+ [cytosol] + Hg2+ [extracellular space]
   Genes: BB341_RS12190 and BB341_RS00920

9. FMNH2-dependent monooxygenase (ethanesulfonate) (rxn08469_c0)
   O2 + FMNH2 + ethanesulfonate → H2O + FMN + H+ + Acetaldehyde + Sulfite  (cytosol)
   Genes: BB341_RS28720 and BB341_RS11305

10. FMNH2-dependent monooxygenase (rxn08467_c0), EC 1.14.14.5
   O2 + FMNH2 + Isethionate → H2O + FMN + H+ + Sulfite + Glycolaldehyde  (cytosol)
   Genes: BB341_RS28720 and BB341_RS11305

Genes: BB341_RS12190, BB341_RS00920, BB341_RS28720, BB341_RS11305, BB341_RS12760, BB341_RS12750, BB341_RS12765, BB341_RS12755, BB341_RS29175, BB341_RS29165, BB341_RS29160, BB341_RS19780, BB341_RS19790, BB341_RS19785, BB341_RS03270, BB341_RS00965, BB341_RS03275, BB341_RS00975, BB341_RS03265